Methionine Metabolism in an organism or community that the file does not name
Subsystem of 166 (SBRG/bigg_models), a genome-scale metabolic model of an organism or community that the file does not name. It holds 14 reactions and 13 genes.

1. S-adenosylhomocysteine nucleosidase (AHCYSNS), EC 3.2.2.9
   S-Adenosyl-L-homocysteine + H2O -> Adenine + S-Ribosyl-L-homocysteine  (cytosol)
   Genes: UM146_23610

2. S-ribosylhomocysteine cleavage enzyme (RHCCE), EC 4.4.1.21
   S-Ribosyl-L-homocysteine -> L-Homocysteine + 4,5-dihydroxy-2,3-pentanedione  (cytosol)
   Genes: UM146_03140

3. 4,5-dihydroxy-2,3-pentanedione cyclization (spontaneous) (DHPTDCs2)
   4,5-dihydroxy-2,3-pentanedione -> (2R,4S)-2-methyl-2,4-dihydroxydihydrofuran-3-one  (cytosol)
   Genes: none (spontaneous)

4. (2R,4S)-2-methyl-2,3,3,4-tetrahydroxytetrahydrofuran synthesis (spontaneous) (MTHTHFSs)
   H2O + (2R,4S)-2-methyl-2,4-dihydroxydihydrofuran-3-one -> (2R,4S)-2-methyl-2,3,3,4-tetrahydroxytetrahydrofuran  (cytosol)
   Genes: none (spontaneous)

5. 4,5-dihydroxy-2,3-pentanedione cyclization (spontaneous) (DHPTDCs)
   4,5-dihydroxy-2,3-pentanedione -> H2O + 4-hydroxy-5-methyl-3-2H-furanone  (cytosol)
   Genes: none (spontaneous)

6. Methionine synthase (METS), EC 2.1.1.13
   L-Homocysteine + 5-Methyltetrahydrofolate -> H+ + 5,6,7,8-Tetrahydrofolate + L-Methionine  (cytosol)
   Genes: UM146_20155 or UM146_19280

7. Methionine adenosyltransferase (METAT), EC 2.5.1.6
   H2O + L-Methionine + ATP -> Diphosphate + Phosphate + S-Adenosyl-L-methionine  (cytosol)
   Genes: UM146_01805

8. Methionine oxidation (spontaneous) (METOX1s)
   L-Methionine + Hydrogen peroxide -> H2O + L-Methionine Sulfoxide  (cytosol)
   Genes: none (spontaneous)

9. L-methionine-S-oxide reductase (METSOXR1), EC 1.8.4.13, 1.8.4.14
   Reduced thioredoxin + L-Methionine Sulfoxide -> H2O + Oxidized thioredoxin + L-Methionine  (cytosol)
   Genes: (UM146_21375 and UM146_03805) or (UM146_21375 and UM146_19040)

10. Methionine oxidation 2 (spontaneous) (METOX2s)
   Hydrogen peroxide + L-Methionine -> H2O + L-methionine-R-sulfoxide  (cytosol)
   Genes: none (spontaneous)

11. L-methionine-R-sulfoxide reductase (METSOXR2), EC 1.8.4.14
   Reduced thioredoxin + L-methionine-R-sulfoxide -> H2O + Oxidized thioredoxin + L-Methionine  (cytosol)
   Genes: (UM146_08255 and UM146_03805) or (UM146_08255 and UM146_19040)

12. Homoserine O-succinyltransferase (HSST), EC 2.3.1.46
   L-Homoserine + Succinyl-CoA -> O-Succinyl-L-homoserine + CoA  (cytosol)
   Genes: UM146_20125

13. O-succinylhomoserine lyase (L-cysteine) (SHSL1), EC 2.5.1.48
   O-Succinyl-L-homoserine + L-Cysteine -> H+ + Succinate + L-Cystathionine  (cytosol)
   Genes: UM146_19935

14. Cystathionine b-lyase (CYSTL), EC 4.4.1.8
   H2O + L-Cystathionine -> Ammonium + L-Homocysteine + Pyruvate  (cytosol)
   Genes: UM146_09045 or UM146_01330

Genes: UM146_23610, UM146_09045, UM146_01330, UM146_20125, UM146_01805, UM146_20155, UM146_19280, UM146_21375, UM146_03805, UM146_19040, UM146_08255, UM146_03140, UM146_19935